One subsystem of Burkholderia.gladioli_12_model (LanCong07/maize), a genome-scale metabolic model of Burkholderia gladioli: 3 reactions.
The model file names no subsystems; reactions are grouped by the subsystem or pathway that their identifiers have in BiGG, VMH, KEGG or MetaCyc, so a group may be only a fragment of its pathway.

1. 5-hydroxybenzimidazole synthase
   5-amino-1-(5-phospho-D-ribosyl)imidazole → 5-hydroxybenzimidazole + Formate + Ammonium + Phosphate  (cytosol)
   MetaNetX MNXR95077

2. 5-hydroxybenzimidazole methyltransferase
   5-hydroxybenzimidazole + 2 S-Adenosyl-L-methionine + NADPH → 2 S-Adenosyl-L-homocysteine + 5,6-Dimethylbenzimidazole + H2O + H+ + NADP+  (cytosol)
   MetaNetX MNXR95075

3. Hydroxymethylpyrimidine kinase (CTP)
   4-Amino-5-hydroxymethyl-2-methylpyrimidine + CTP → 4-Amino-2-methyl-5-phosphomethylpyrimidine + CDP + H+  (cytosol)
   MetaNetX MNXR143165

Subsystem: Vitamins and Cofactor Biosynthesis